Biosynthesis of secondary metabolites - Dermatophagoides pteronyssinus (European house dust mite) (part 1 of 2)
KEGG pathway dpte01110
Organism: Dermatophagoides pteronyssinus (European house dust mite) (Eukaryotes > Animals > other Arthropods > Chelicerates)
Derived from the reference map by orthology, which does not show that the pathway is active here.
Class: Pathway map

[C10-C20 isoprenoid biosynthesis, non-plant eukaryotes (module M00367, complete in this genome)]
(1) Dimethylallyl diphosphate + Isopentenyl diphosphate <=> Geranyl diphosphate. Dimethylallyl diphosphate + Isopentenyl diphosphate <=> Diphosphate + Geranyl diphosphate (R01658, EC 2.5.1.1). Catalysed by farnesyl diphosphate synthase: 113789422, 113794909; geranylgeranyl diphosphate synthase, type III: qm (113790825).
(2) Geranyl diphosphate + Isopentenyl diphosphate <=> trans,trans-Farnesyl diphosphate. Geranyl diphosphate + Isopentenyl diphosphate <=> Diphosphate + trans,trans-Farnesyl diphosphate (R02003, EC 2.5.1.10). Catalysed by farnesyl diphosphate synthase: 113789422, 113794909; geranylgeranyl diphosphate synthase, type III: qm.
(3) trans,trans-Farnesyl diphosphate + Isopentenyl diphosphate <=> Geranylgeranyl diphosphate. trans,trans-Farnesyl diphosphate + Isopentenyl diphosphate <=> Diphosphate + Geranylgeranyl diphosphate (R02061, EC 2.5.1.29). Catalysed by geranylgeranyl diphosphate synthase, type III: qm.

[Photorespiration (module M00532, partly present)]
(1) D-Ribulose 1,5-bisphosphate <=> 2-Phosphoglycolate + 3-Phospho-D-glycerate. Reaction R03140. No gene is listed for this step.
(2) 2-Phosphoglycolate <=> Glycolate. Reaction R01334. No gene is listed for this step.
(3) Glycolate + Oxygen <=> Glyoxylate + Hydrogen peroxide (R00475, EC 1.1.3.15). Catalysed by (S)-2-hydroxy-acid oxidase: Hao (113796575).
(4) Hydrogen peroxide <=> Oxygen. 2 Hydrogen peroxide <=> Oxygen + 2 H2O (R00009, EC 1.11.1.6). Catalysed by catalase: Cat (113791263), 113794640, 113796352.
(5) From the product of step 3: Glyoxylate + L-Glutamate <=> 2-Oxoglutarate + Glycine. Glycine + 2-Oxoglutarate <=> Glyoxylate + L-Glutamate (R00372, EC 2.6.1.44). Catalysed by alanine-glyoxylate transaminase / serine-glyoxylate transaminase / serine-pyruvate transaminase: Agxt (113797964).
- Alternative to step 5: Glyoxylate => Glycine. L-Alanine + Glyoxylate <=> Pyruvate + Glycine (R00369, EC 2.6.1.44). Catalysed by alanine-glyoxylate transaminase / serine-glyoxylate transaminase / serine-pyruvate transaminase: Agxt.
(6) Glycine <=> L-Serine. 5,10-Methylenetetrahydrofolate + Glycine + H2O <=> Tetrahydrofolate + L-Serine (R00945, EC 2.1.2.1). Catalysed by glycine hydroxymethyltransferase: 113788303, Shmt (113796412).
(7) L-Serine + Glyoxylate <=> Hydroxypyruvate + Glycine (R00588, EC 2.6.1.45). Catalysed by alanine-glyoxylate transaminase / serine-glyoxylate transaminase / serine-pyruvate transaminase: Agxt.
(8) Hydroxypyruvate <=> D-Glycerate. D-Glycerate + NAD+ <=> Hydroxypyruvate + NADH + H+ (R01388, EC 1.1.1.81). Catalysed by glyoxylate/hydroxypyruvate reductase: 113789079. Alternatively: D-Glycerate + NADP+ <=> Hydroxypyruvate + NADPH + H+ (R01392, EC 1.1.1.79, 1.1.1.81). Catalysed by glyoxylate/hydroxypyruvate reductase: 113789079.
(9) D-Glycerate <=> 3-Phospho-D-glycerate. Reaction R01514. No gene is listed for this step.
(10) From the product of step 7: Glycine <=> Ammonia. Glycine + Tetrahydrofolate + NAD+ <=> 5,10-Methylenetetrahydrofolate + Ammonia + CO2 + NADH + H+ (R01221, EC 1.4.1.27). Catalysed by glycine cleavage system P protein (glycine dehydrogenase): 113789946; dihydrolipoyl dehydrogenase: 113797935; glycine cleavage system T protein (aminomethyltransferase): 113797404; glycine cleavage system H protein: ppl (113790410).

[Heme biosynthesis, plants and bacteria, glutamate => heme (module M00121, partly present)]
(1) L-Glutamate <=> L-Glutamyl-tRNA(Glu). tRNA(Glu) + L-Glutamate + ATP <=> L-Glutamyl-tRNA(Glu) + Diphosphate + AMP (R05578, EC 6.1.1.17). Catalysed by glutamyl-tRNA synthetase: 113788629, 113792338, GluRS-m (113796830); bifunctional glutamyl/prolyl-tRNA synthetase: GluProRS (113797741).
(2) L-Glutamyl-tRNA(Glu) <=> (S)-4-Amino-5-oxopentanoate. Reaction R04109. No gene is listed for this step.
(3) (S)-4-Amino-5-oxopentanoate <=> 5-Aminolevulinate. Reaction R02272. No gene is listed for this step.
(4) 5-Aminolevulinate <=> Porphobilinogen. 2 5-Aminolevulinate <=> Porphobilinogen + 2 H2O (R00036, EC 4.2.1.24). Catalysed by porphobilinogen synthase: Pbgs (113797656).
(5) Porphobilinogen <=> Hydroxymethylbilane. 4 Porphobilinogen + H2O <=> Hydroxymethylbilane + 4 Ammonia (R00084, EC 2.5.1.61). Catalysed by hydroxymethylbilane synthase: Hmbs (113791608).
(6) Hydroxymethylbilane <=> Uroporphyrinogen III. Reaction R03165. No gene is listed for this step.
(7) Uroporphyrinogen III <=> Coproporphyrinogen III. Uroporphyrinogen III <=> Coproporphyrinogen III + 4 CO2 (R03197, EC 4.1.1.37). Catalysed by uroporphyrinogen decarboxylase: Urod (113795565).
(8) Coproporphyrinogen III <=> Protoporphyrinogen IX. Coproporphyrinogen III + Oxygen <=> Protoporphyrinogen IX + 2 CO2 + 2 H2O (R03220, EC 1.3.3.3). Catalysed by coproporphyrinogen III oxidase: Coprox (113790967).
(9) Protoporphyrinogen IX <=> Protoporphyrin. Protoporphyrinogen IX + 3 Oxygen <=> Protoporphyrin + 3 Hydrogen peroxide (R03222, EC 1.3.3.4). Catalysed by protoporphyrinogen/coproporphyrinogen III oxidase: Ppox (113788410).
(10) Protoporphyrin <=> Heme. Protoporphyrin + Fe2+ <=> Heme + 2 H+ (R00310, EC 4.98.1.1). Catalysed by protoporphyrin/coproporphyrin ferrochelatase: FeCH (113795487).

[C5 isoprenoid biosynthesis, mevalonate pathway (module M00095, partly present)]
(1) Acetyl-CoA <=> Acetoacetyl-CoA. 2 Acetyl-CoA <=> CoA + Acetoacetyl-CoA (R00238, EC 2.3.1.16, 2.3.1.9). Catalysed by acetyl-CoA C-acetyltransferase: 113790110, 113790873, Acat1 (113799592); acetyl-CoA acyltransferase 2: yip2 (113799596); acetyl-CoA acyltransferase: Mtpbeta (113799500).
(2) Acetoacetyl-CoA + Acetyl-CoA <=> (S)-3-Hydroxy-3-methylglutaryl-CoA. (S)-3-Hydroxy-3-methylglutaryl-CoA + CoA <=> Acetyl-CoA + H2O + Acetoacetyl-CoA (R01978, EC 2.3.3.10). Catalysed by hydroxymethylglutaryl-CoA synthase: Hmgs (113799430).
(3) (S)-3-Hydroxy-3-methylglutaryl-CoA <=> (R)-Mevalonate. (R)-Mevalonate + CoA + 2 NADP+ <=> (S)-3-Hydroxy-3-methylglutaryl-CoA + 2 NADPH + 2 H+ (R02082, EC 1.1.1.34). Catalysed by hydroxymethylglutaryl-CoA reductase (NADPH): Hmgcr (113798075).
(4) (R)-Mevalonate <=> (R)-5-Phosphomevalonate. Reaction R02245. No gene is listed for this step.
(5) (R)-5-Phosphomevalonate <=> (R)-5-Diphosphomevalonate. ATP + (R)-5-Phosphomevalonate <=> ADP + (R)-5-Diphosphomevalonate (R03245, EC 2.7.4.2). Catalysed by phosphomevalonate kinase: Pmvk (113794679).
(6) (R)-5-Diphosphomevalonate <=> Isopentenyl diphosphate. ATP + (R)-5-Diphosphomevalonate <=> ADP + Orthophosphate + Isopentenyl diphosphate + CO2 (R01121, EC 4.1.1.33). Catalysed by diphosphomevalonate decarboxylase: Mvd (113789813).
(7) Isopentenyl diphosphate <=> Dimethylallyl diphosphate (R01123, EC 5.3.3.2). Catalysed by isopentenyl-diphosphate Delta-isomerase: Idi (113790020).

[Glyoxylate cycle (module M00012, partly present)]
(1) Acetyl-CoA + Oxaloacetate <=> Citrate. Citrate + CoA <=> Acetyl-CoA + H2O + Oxaloacetate (R00351, EC 2.3.3.1). Catalysed by citrate synthase: kdn (113795567).
(2) Citrate <=> cis-Aconitate. Citrate <=> cis-Aconitate + H2O (R01325, EC 4.2.1.3). Catalysed by aconitate hydratase: 113798854, 113799229.
(3) cis-Aconitate <=> Isocitrate. Isocitrate <=> cis-Aconitate + H2O (R01900, EC 4.2.1.3). Catalysed by aconitate hydratase: 113798854, 113799229.
(4) Isocitrate <=> Glyoxylate. Reaction R00479. No gene is listed for this step.
(5) Acetyl-CoA + Glyoxylate => (S)-Malate. Reaction R00472 or R00473 then R10612. No gene is listed for this step.
(6) (S)-Malate <=> Oxaloacetate. (S)-Malate + NAD+ <=> Oxaloacetate + NADH + H+ (R00342, EC 1.1.1.37). Catalysed by malate dehydrogenase: Mdh1 (113790507); malate dehydrogenase: Mdh2 (113791514).

[Further reactions]
- 5-Dehydroavenasterol <=> Isofucosterol (R07487, EC 1.3.1.21). Catalysed by 7-dehydrocholesterol reductase: LBR (113792916).
- 5-Dehydroepisterol <=> 24-Methylenecholesterol (R07492, EC 1.3.1.21). Catalysed by 7-dehydrocholesterol reductase: LBR.
- OPC8-CoA <=> trans-2-Enoyl-OPC8-CoA. OPC8-CoA + FAD <=> trans-2-Enoyl-OPC8-CoA + FADH2 (R07888, EC 1.3.3.6). Catalysed by acyl-CoA oxidase: 113794175.
- OPC6-CoA <=> trans-2-Enoyl-OPC6-CoA. OPC6-CoA + FAD <=> trans-2-Enoyl-OPC6-CoA + FADH2 (R07892, EC 1.3.3.6). Catalysed by acyl-CoA oxidase: 113794175.
- OPC4-CoA <=> trans-2-Enoyl-OPC4-CoA. OPC4-CoA + FAD <=> trans-2-Enoyl-OPC4-CoA + FADH2 (R07896, EC 1.3.3.6). Catalysed by acyl-CoA oxidase: 113794175.
- 4-Coumarate <=> p-Coumaroyl-CoA. ATP + 4-Coumarate + CoA <=> AMP + Diphosphate + p-Coumaroyl-CoA (R01616, EC 6.2.1.12). Catalysed by 4-coumarate--CoA ligase: 113790268, 113795492, 113799345, 113799347, 113799499.
- 3-Methyl-2-oxobutanoic acid <=> L-Valine. L-Valine + 2-Oxoglutarate <=> 3-Methyl-2-oxobutanoic acid + L-Glutamate (R01214, EC 2.6.1.42). Catalysed by branched-chain amino acid aminotransferase: Bcat (113799586).
- (S)-3-Methyl-2-oxopentanoic acid <=> L-Isoleucine. L-Isoleucine + 2-Oxoglutarate <=> (S)-3-Methyl-2-oxopentanoic acid + L-Glutamate (R02199, EC 2.6.1.42). Catalysed by branched-chain amino acid aminotransferase: Bcat.
- Riboflavin <=> FMN. ATP + Riboflavin <=> ADP + FMN (R00549, EC 2.7.1.26). Catalysed by riboflavin kinase: Rfk (113798214).
- FMN <=> FAD. ATP + FMN <=> Diphosphate + FAD (R00161, EC 2.7.7.2). Catalysed by FAD synthetase: 113791325.
- 4-Hydroxybenzoate + all-trans-Polyprenyl diphosphate <=> 4-Hydroxy-3-polyprenylbenzoate. all-trans-Polyprenyl diphosphate + 4-Hydroxybenzoate <=> 4-Hydroxy-3-polyprenylbenzoate + Diphosphate (R05000, EC 2.5.1.39). Catalysed by 4-hydroxybenzoate polyprenyltransferase: Coq2 (113789845).
- 5-Methoxy-2-methyl-3-(all-trans-polyprenyl)benzene-1,4-diol <=> 3-Demethylubiquinol. 5-Methoxy-2-methyl-3-(all-trans-polyprenyl)benzene-1,4-diol + Reduced acceptor + Oxygen <=> 3-Demethylubiquinol + Acceptor + H2O (R12067, EC 1.14.99.60). Catalysed by 3-demethoxyubiquinol 3-hydroxylase: Coq7 (113789009).
- D-Fructose 6-phosphate <=> D-Mannose 6-phosphate. D-Mannose 6-phosphate <=> D-Fructose 6-phosphate (R00772, EC 5.3.1.8). Catalysed by mannose-6-phosphate isomerase: Mpi (113797801), 113799882.
- D-Mannose 6-phosphate <=> D-Mannose 1-phosphate (R01818, EC 5.4.2.8). Catalysed by phosphomannomutase: Pmm2 (113798245).
- D-Mannose 1-phosphate <=> GDP-mannose. GTP + D-Mannose 1-phosphate <=> Diphosphate + GDP-mannose (R00885, EC 2.7.7.13). Catalysed by mannose-1-phosphate guanylyltransferase: Gmppa (113791886), Gmppb (113798431).
- Glycine <=> 5-Aminolevulinate. Succinyl-CoA + Glycine <=> 5-Aminolevulinate + CoA + CO2 (R00830, EC 2.3.1.37). Catalysed by 5-aminolevulinate synthase: Alas (113795740).
- L-Methionine <=> S-Adenosyl-L-methionine. Orthophosphate + Diphosphate + S-Adenosyl-L-methionine <=> ATP + L-Methionine + H2O (R00177, EC 2.5.1.6). Catalysed by S-adenosylmethionine synthetase: 113790408, 113795352, 113796109, 113798138.
- L-Tryptophan <=> Tryptamine. L-Tryptophan <=> Tryptamine + CO2 (R00685, EC 4.1.1.105, 4.1.1.28). Catalysed by aromatic-L-amino-acid/L-tryptophan decarboxylase: 113795103.
- Amylose <=> Starch (R02110, EC 2.4.1.18). Catalysed by 1,4-alpha-glucan branching enzyme: AGBE (113798882).
- Ammonia <=> L-Glutamine. ATP + L-Glutamate + Ammonia <=> ADP + Orthophosphate + L-Glutamine (R00253, EC 6.3.1.2). Catalysed by glutamine synthetase: 113790525, 113796265, 113798128, 113798147.
- L-Glutamine <=> Carbamoyl phosphate. 2 ATP + L-Glutamine + HCO3- + H2O <=> 2 ADP + Orthophosphate + L-Glutamate + Carbamoyl phosphate (R00575, EC 6.3.5.5). Catalysed by carbamoyl-phosphate synthase / aspartate carbamoyltransferase / dihydroorotase: r (113795876).
- L-Aspartate <=> beta-Alanine. L-Aspartate <=> beta-Alanine + CO2 (R00489, EC 4.1.1.15). Catalysed by glutamate decarboxylase: Gad1 (113799435).
- Phenylpyruvate <=> L-Phenylalanine. L-Phenylalanine + 2-Oxoglutarate <=> Phenylpyruvate + L-Glutamate (R00694, EC 2.6.1.1, 2.6.1.5). Catalysed by tyrosine aminotransferase: Tat (113793147); aspartate aminotransferase, cytoplasmic: Got1 (113798183); aspartate aminotransferase, mitochondrial: 113790450, Got2 (113799269).
- trans,trans-Farnesyl diphosphate <=> ditrans,polycis-Polyprenyl diphosphate. trans,trans-Farnesyl diphosphate + n Isopentenyl diphosphate <=> ditrans,polycis-Polyprenyl diphosphate + n Diphosphate (R05556, EC 2.5.1.87). Catalysed by ditrans,polycis-polyprenyl diphosphate synthase: Dhdds (113790149).
- trans,trans-Farnesyl diphosphate <=> all-trans-Decaprenyl diphosphate. trans,trans-Farnesyl diphosphate + 7 Isopentenyl diphosphate <=> all-trans-Decaprenyl diphosphate + 7 Diphosphate (R09249, EC 2.5.1.91). Catalysed by decaprenyl-diphosphate synthase subunit 1: qless (113799505); decaprenyl-diphosphate synthase subunit 2: Pdss2 (113799408).
- trans,trans-Farnesyl diphosphate <=> S-Farnesyl protein. trans,trans-Farnesyl diphosphate + Protein-cysteine <=> S-Farnesyl protein + Diphosphate (R09844, EC 2.5.1.58). Catalysed by protein farnesyltransferase subunit beta: Fntb (113793583); protein farnesyltransferase/geranylgeranyltransferase type-1 subunit alpha: Fnta (113791043).
- S-Farnesyl protein <=> Protein C-terminal S-farnesyl-L-cysteine. S-Farnesyl protein + H2O <=> Protein C-terminal S-farnesyl-L-cysteine + Peptide (R09845, EC 3.4.24.84). Catalysed by STE24 endopeptidase: 113797364; intramembrane prenyl-peptidase: Sras (113797033).
- Protein C-terminal S-farnesyl-L-cysteine <=> Protein C-terminal S-farnesyl-L-cysteine methyl ester. S-Adenosyl-L-methionine + Protein C-terminal S-farnesyl-L-cysteine <=> S-Adenosyl-L-homocysteine + Protein C-terminal S-farnesyl-L-cysteine methyl ester (R04496, EC 2.1.1.100). Catalysed by protein-S-isoprenylcysteine O-methyltransferase: 113791187.
- Farnesylcysteine <=> 2-trans,6-trans-Farnesal. Farnesylcysteine + Oxygen + H2O <=> 2-trans,6-trans-Farnesal + L-Cysteine + Hydrogen peroxide (R09562, EC 1.8.3.5, 1.8.3.6). Catalysed by prenylcysteine oxidase / farnesylcysteine lyase: 113792744.
- Acyl-carrier protein + Malonyl-CoA <=> Malonyl-[acyl-carrier protein]. Malonyl-CoA + Acyl-carrier protein <=> CoA + Malonyl-[acyl-carrier protein] (R01626, EC 2.3.1.39). Catalysed by [acyl-carrier-protein] S-malonyltransferase: beg (113799514).
- Acetyl-CoA + Oxaloacetate <=> Citrate. ATP + Citrate + CoA <=> ADP + Orthophosphate + Acetyl-CoA + Oxaloacetate (R00352, EC 2.3.3.8). Catalysed by ATP citrate (pro-S)-lyase: ATPCL (113791137).
- Acetyl-CoA <=> Malonyl-CoA. ATP + Acetyl-CoA + HCO3- <=> ADP + Orthophosphate + Malonyl-CoA (R00742, EC 6.4.1.2). Catalysed by acetyl-CoA carboxylase / biotin carboxylase 1: ACC (113793363).
- Acetaldehyde <=> Acetate. Acetaldehyde + NAD+ + H2O <=> Acetate + NADH + H+ (R00710, EC 1.2.1.3). Catalysed by aldehyde dehydrogenase (NAD+): 113789421, 113793411, 113796096; aldehyde dehydrogenase family 7 member A1: Aldh7A1 (113798509).
- Acetate <=> Acetyl-CoA. ATP + Acetate + CoA <=> AMP + Diphosphate + Acetyl-CoA (R00235, EC 6.2.1.1). Catalysed by acetyl-CoA synthetase: 113789958, AcCoAS (113791277), 113792128.
- Propanoyl-CoA + Acetyl-CoA <=> 2-Methylacetoacetyl-CoA. Propanoyl-CoA + Acetyl-CoA <=> CoA + 2-Methylacetoacetyl-CoA (R00927, EC 2.3.1.16). Catalysed by acetyl-CoA acyltransferase 2: yip2; acetyl-CoA acyltransferase: Mtpbeta.
- trans-Cinnamate <=> Cinnamoyl-CoA. ATP + trans-Cinnamate + CoA <=> AMP + Diphosphate + Cinnamoyl-CoA (R02255, EC 6.2.1.12). Catalysed by 4-coumarate--CoA ligase: 113790268, 113795492, 113799345, 113799347, 113799499.
- Acetaldehyde <=> Acetate. Acetaldehyde + NADP+ + H2O <=> Acetate + NADPH + H+ (R00711, EC 1.2.1.5). Catalysed by aldehyde dehydrogenase (NAD(P)+): 113791015, 113799854.
- Very-long-chain acyl-CoA + Malonyl-CoA <=> Very-long-chain 3-oxoacyl-CoA. Very-long-chain acyl-CoA + Malonyl-CoA <=> Very-long-chain 3-oxoacyl-CoA + CO2 + CoA (R10825, EC 2.3.1.199). Catalysed by elongation of very long chain fatty acids protein 6: 113788432, 113788434, 113788448, 113788449, 113789170, 113791112, 113791115, 113791116, 113793021, 113797054, 113797230; elongation of very long chain fatty acids protein 1: 113792444; elongation of very long chain fatty acids protein 4: 113789045, 113794805, 113797236, 113798159, 113799467; elongation of very long chain fatty acids protein 7: 113791931, 113793004, 113798158.
- Malonyl-CoA <=> Dodecanoyl-[acyl-carrier protein]. Malonyl-CoA + Acetyl-CoA <=> Dodecanoyl-[acyl-carrier protein] (R11671). Catalysed by [acyl-carrier-protein] S-malonyltransferase: beg.
- 4-Hydroxybenzoate + all-trans-Nonaprenyl diphosphate <=> 3-Nonaprenyl-4-hydroxybenzoate. all-trans-Nonaprenyl diphosphate + 4-Hydroxybenzoate <=> Diphosphate + 3-Nonaprenyl-4-hydroxybenzoate (R07273, EC 2.5.1.39). Catalysed by 4-hydroxybenzoate polyprenyltransferase: Coq2.
- L-Aspartate <=> Oxaloacetate. L-Aspartate + 2-Oxoglutarate <=> Oxaloacetate + L-Glutamate (R00355, EC 2.6.1.1). Catalysed by aspartate aminotransferase, cytoplasmic: Got1; aspartate aminotransferase, mitochondrial: 113790450, Got2.
- Pyruvate <=> Phosphoenolpyruvate. ATP + Pyruvate <=> ADP + Phosphoenolpyruvate (R00200, EC 2.7.1.40). Catalysed by pyruvate kinase: 113789548, Rcd1 (113792214), 113794433, 113796769, 113799412.
- Pyruvate <=> Acetyl-CoA. Pyruvate + CoA + NAD+ <=> Acetyl-CoA + CO2 + NADH + H+ (R00209, EC 1.2.1.104). Catalysed by pyruvate dehydrogenase E1 component subunit alpha: 113790132, 113798564; pyruvate dehydrogenase E1 component subunit beta: Pdhb (113794672); dihydrolipoyl dehydrogenase: 113797935; pyruvate dehydrogenase E2 component (dihydrolipoyllysine-residue acetyltransferase): muc (113793449).
- Oxaloacetate <=> Phosphoenolpyruvate. GTP + Oxaloacetate <=> GDP + Phosphoenolpyruvate + CO2 (R00431, EC 4.1.1.32). Catalysed by phosphoenolpyruvate carboxykinase (GTP): 113797290.
- Oxaloacetate <=> Phosphoenolpyruvate. ITP + Oxaloacetate <=> IDP + Phosphoenolpyruvate + CO2 (R00726, EC 4.1.1.32). Catalysed by phosphoenolpyruvate carboxykinase (GTP): 113797290.
- Caffeate <=> Caffeoyl-CoA. ATP + Caffeate + CoA <=> AMP + Diphosphate + Caffeoyl-CoA (R01943, EC 6.2.1.12). Catalysed by 4-coumarate--CoA ligase: 113790268, 113795492, 113799345, 113799347, 113799499.
- Ferulate <=> Feruloyl-CoA. ATP + Ferulate + CoA <=> AMP + Diphosphate + Feruloyl-CoA (R02194, EC 6.2.1.12). Catalysed by 4-coumarate--CoA ligase: 113790268, 113795492, 113799345, 113799347, 113799499.
- Sinapate <=> Sinapoyl-CoA. ATP + Sinapate + CoA <=> AMP + Diphosphate + Sinapoyl-CoA (R02221, EC 6.2.1.12). Catalysed by 4-coumarate--CoA ligase: 113790268, 113795492, 113799345, 113799347, 113799499.
- 5-Hydroxyferulic acid <=> 5-Hydroxyferuloyl-CoA. 5-Hydroxyferulic acid + CoA + ATP <=> 5-Hydroxyferuloyl-CoA + AMP + Diphosphate (R06583, EC 6.2.1.12). Catalysed by 4-coumarate--CoA ligase: 113790268, 113795492, 113799345, 113799347, 113799499.
- 3,4-Dihydroxy-L-phenylalanine <=> Dopamine. 3,4-Dihydroxy-L-phenylalanine <=> Dopamine + CO2 (R02080, EC 4.1.1.28). Catalysed by aromatic-L-amino-acid/L-tryptophan decarboxylase: 113795103.
- Dopamine <=> 3,4-Dihydroxyphenylacetaldehyde. Dopamine + H2O + Oxygen <=> 3,4-Dihydroxyphenylacetaldehyde + Ammonia + Hydrogen peroxide (R04300, EC 1.4.3.4). Catalysed by monoamine oxidase: 113788975, 113788976.
- L-Tyrosine <=> 3-(4-Hydroxyphenyl)pyruvate. L-Tyrosine + 2-Oxoglutarate <=> 3-(4-Hydroxyphenyl)pyruvate + L-Glutamate (R00734, EC 2.6.1.1, 2.6.1.5). Catalysed by tyrosine aminotransferase: Tat; aspartate aminotransferase, cytoplasmic: Got1; aspartate aminotransferase, mitochondrial: 113790450, Got2.
- L-Tyrosine <=> Tyramine. L-Tyrosine <=> Tyramine + CO2 (R00736, EC 4.1.1.28). Catalysed by aromatic-L-amino-acid/L-tryptophan decarboxylase: 113795103.
- L-Tyrosine <=> 3,4-Dihydroxy-L-phenylalanine. L-Tyrosine + Tetrahydrobiopterin + Oxygen <=> 3,4-Dihydroxy-L-phenylalanine + 4a-Hydroxytetrahydrobiopterin (R07212, EC 1.14.16.2). Catalysed by tyrosine 3-monooxygenase: ple (113794892).
- Dimethylallyl diphosphate <=> tRNA containing 6-isopentenyladenosine. Dimethylallyl diphosphate + tRNA adenine <=> Diphosphate + tRNA containing 6-isopentenyladenosine (R01122, EC 2.5.1.75). Catalysed by tRNA dimethylallyltransferase: 113791532.
- Menaquinol <=> 2,3-Epoxymenaquinone. 2,3-Epoxymenaquinone + Gla protein + H2O <=> Menaquinol + Gla protein precursor + CO2 + Oxygen (R09991, EC 4.1.1.90). Catalysed by vitamin K-dependent gamma-carboxylase: GC (113793855).
- Menaquinone <=> 2,3-Epoxymenaquinone. 2,3-Epoxymenaquinone + Dithiothreitol <=> Menaquinone + Oxidized dithiothreitol + H2O (R09992, EC 1.17.4.4). Catalysed by vitamin-K-epoxide reductase (warfarin-sensitive): Vkor (113792512).
- Phylloquinone <=> Vitamin K1 epoxide. Phylloquinone + Oxidized dithiothreitol + H2O <=> Vitamin K1 epoxide + Dithiothreitol (R03511, EC 1.17.4.4). Catalysed by vitamin-K-epoxide reductase (warfarin-sensitive): Vkor.
- Phylloquinol <=> Vitamin K1 epoxide. Gla protein + Vitamin K1 epoxide + H2O <=> Gla protein precursor + Phylloquinol + CO2 + Oxygen (R05144, EC 4.1.1.90). Catalysed by vitamin K-dependent gamma-carboxylase: GC.
- L-Histidine <=> Histamine. L-Histidine <=> Histamine + CO2 (R01167, EC 4.1.1.22). Catalysed by histidine decarboxylase: Hdc (113795525).
- L-Glutamate <=> 2-Oxoglutarate. 2 L-Glutamate + NAD+ <=> L-Glutamine + 2-Oxoglutarate + NADH + H+ (R00093, EC 1.4.1.14). Catalysed by glutamate synthase (NADH): 113798827.
- 2-Oxoglutarate <=> Succinyl-CoA. 2-Oxoglutarate + CoA + NAD+ <=> Succinyl-CoA + CO2 + NADH + H+ (R08549, EC 1.2.1.105). Catalysed by 2-oxoglutarate dehydrogenase E1 component: Ogdh (113788776); dihydrolipoyl dehydrogenase: 113797935; 2-oxoglutarate dehydrogenase E2 component (dihydrolipoamide succinyltransferase): 113794249.
- L-Glutamate <=> L-Glutamyl 5-phosphate. ATP + L-Glutamate <=> ADP + L-Glutamyl 5-phosphate (R00239, EC 2.7.2.11). Catalysed by delta-1-pyrroline-5-carboxylate synthetase: 113792476.
- Uroporphyrinogen I <=> Coproporphyrinogen I. Uroporphyrinogen I <=> Coproporphyrinogen I + 4 CO2 (R04972, EC 4.1.1.37). Catalysed by uroporphyrinogen decarboxylase: Urod.
- Coproporphyrinogen III <=> Coproporphyrin III. Coproporphyrinogen III + 3 Oxygen <=> Coproporphyrin III + 3 Hydrogen peroxide (R04178, EC 1.3.3.15). Catalysed by protoporphyrinogen/coproporphyrinogen III oxidase: Ppox.
- Heme <=> Heme O. Heme + H2O + trans,trans-Farnesyl diphosphate <=> Heme O + Diphosphate (R07411, EC 2.5.1.141). Catalysed by heme o synthase: Cox10 (113799242).
- Heme O <=> Heme A. Heme O + H2O + 2 Acceptor <=> Heme A + 2 Reduced acceptor (R07412, EC 1.17.99.9). Catalysed by heme a synthase: 113799591.
- 3-Phospho-D-glycerate <=> 3-Phospho-D-glyceroyl phosphate. ATP + 3-Phospho-D-glycerate <=> ADP + 3-Phospho-D-glyceroyl phosphate (R01512, EC 2.7.2.3). Catalysed by phosphoglycerate kinase: 113788318, 113796637, 113799024.
- 3-Phospho-D-glycerate <=> 3-Phosphonooxypyruvate. 3-Phospho-D-glycerate + NAD+ <=> 3-Phosphonooxypyruvate + NADH + H+ (R01513, EC 1.1.1.95). Catalysed by D-3-phosphoglycerate dehydrogenase / 2-oxoglutarate reductase: 113794087.
- L-Serine <=> Pyruvate. L-Serine <=> Pyruvate + Ammonia (R00220, EC 4.3.1.17, 4.3.1.19). Catalysed by L-serine/L-threonine ammonia-lyase: 113790729.
- L-Serine <=> O-Phospho-L-serine. O-Phospho-L-serine + H2O <=> L-Serine + Orthophosphate (R00582, EC 3.1.3.3). Catalysed by phosphoserine phosphatase: 113797218.
- O-Phospho-L-serine <=> 3-Phosphonooxypyruvate. O-Phospho-L-serine + 2-Oxoglutarate <=> 3-Phosphonooxypyruvate + L-Glutamate (R04173, EC 2.6.1.52). Catalysed by phosphoserine aminotransferase: 113790196.
- L-Serine <=> L-Cysteine. L-Serine + Hydrogen sulfide <=> L-Cysteine + H2O (R00891, EC 4.2.1.22). Catalysed by cystathionine beta-synthase: Cbs (113798792).
- L-Serine <=> L-Cystathionine. L-Serine + L-Homocysteine <=> L-Cystathionine + H2O (R01290, EC 4.2.1.22). Catalysed by cystathionine beta-synthase: Cbs.
- L-Cystathionine <=> L-Cysteine. L-Cystathionine + H2O <=> L-Cysteine + Ammonia + 2-Oxobutanoate (R01001, EC 4.4.1.1). Catalysed by cystathionine gamma-lyase: Cth (113792039).
- L-Cystathionine <=> L-Homocysteine. L-Cystathionine + H2O <=> L-Homocysteine + Ammonia + Pyruvate (R01286, EC 4.4.1.13). Catalysed by kynurenine---oxoglutarate transaminase / cysteine-S-conjugate beta-lyase / glutamine---phenylpyruvate transaminase: Kyat (113793296).
- L-Homocysteine <=> L-Methionine. 5-Methyltetrahydrofolate + L-Homocysteine <=> Tetrahydrofolate + L-Methionine (R00946, EC 2.1.1.13). Catalysed by 5-methyltetrahydrofolate--homocysteine methyltransferase: 113789828.
- 2-Oxo-5-methylthiopentanoic acid <=> Homomethionine. 2-Oxo-5-methylthiopentanoic acid + L-Amino acid <=> Homomethionine + 2-Oxo acid (R08622, EC 2.6.1.-). Catalysed by branched-chain amino acid aminotransferase: Bcat.
- D-Glycerate <=> 2-Phospho-D-glycerate. D-Glycerate + ATP <=> 2-Phospho-D-glycerate + ADP (R08572, EC 2.7.1.165). Catalysed by glycerate 2-kinase: 113793144.
- 2-Phospho-D-glycerate <=> Phosphoenolpyruvate. 2-Phospho-D-glycerate <=> Phosphoenolpyruvate + H2O (R00658, EC 4.2.1.11). Catalysed by enolase 1/2/3: 113788696, Eno (113791711).
- 2-Phospho-D-glycerate <=> 3-Phospho-D-glycerate (R01518, EC 5.4.2.11, 5.4.2.12). Catalysed by 2,3-bisphosphoglycerate-dependent phosphoglycerate mutase: 113794532; 2,3-bisphosphoglycerate-independent phosphoglycerate mutase: 113798840.
- Ammonia <=> L-Glutamine. L-Glutamine + H2O <=> L-Glutamate + Ammonia (R00256, EC 6.3.5.5). Catalysed by carbamoyl-phosphate synthase / aspartate carbamoyltransferase / dihydroorotase: r.
- L-Proline <=> (S)-1-Pyrroline-5-carboxylate. L-Proline + NAD+ <=> (S)-1-Pyrroline-5-carboxylate + NADH + H+ (R01248, EC 1.5.1.2). Catalysed by pyrroline-5-carboxylate reductase: 113790638, 113792270, 113793729, 113795653, 113798129, 113799256, 113799268.
- L-Proline <=> (S)-1-Pyrroline-5-carboxylate. L-Proline + NADP+ <=> (S)-1-Pyrroline-5-carboxylate + NADPH + H+ (R01251, EC 1.5.1.2). Catalysed by pyrroline-5-carboxylate reductase: 113790638, 113792270, 113793729, 113795653, 113798129, 113799256, 113799268.
- L-Proline <=> (S)-1-Pyrroline-5-carboxylate. L-Proline + Quinone <=> (S)-1-Pyrroline-5-carboxylate + Hydroquinone (R01253, EC 1.5.5.2). Catalysed by proline dehydrogenase: slgA (113795275).
- ATP + Glycerol <=> ADP + sn-Glycerol 3-phosphate (R00847, EC 2.7.1.30). Catalysed by glycerol kinase: 113791760, 113792235.
- ATP + Glycerone <=> ADP + Glycerone phosphate (R01011, EC 2.7.1.29). Catalysed by triose/dihydroxyacetone kinase / FAD-AMP lyase (cyclizing): 113798127.
- ADP <=> ATP. ATP + H2O <=> ADP + Orthophosphate (R00086, EC 3.6.1.5). Catalysed by apyrase: 113798542.
- Links 1-Acylglycerol and Glycerol. 1-Acylglycerol + H2O <=> Glycerol + Fatty acid (R01351, EC 3.1.1.23). Catalysed by abhydrolase domain-containing protein 16A: 113798758.
- Links Glycerol and D-Glyceraldehyde. Glycerol + NAD+ <=> D-Glyceraldehyde + NADH + H+ (R01036, EC 1.1.1.21). Catalysed by aldehyde reductase: 113790976.
- Links D-Glyceraldehyde and D-Glycerate. D-Glyceraldehyde + NAD+ + H2O <=> D-Glycerate + NADH + H+ (R01752, EC 1.2.1.3). Catalysed by aldehyde dehydrogenase (NAD+): 113789421, 113793411, 113796096; aldehyde dehydrogenase family 7 member A1: Aldh7A1.
- Links Triacylglycerol and 1,2-Diacyl-sn-glycerol. Triacylglycerol + H2O <=> 1,2-Diacyl-sn-glycerol + Fatty acid (R02250, EC 3.1.1.3). Catalysed by pancreatic triacylglycerol lipase: 113788472, 113788763, 113790178, 113790179, 113790180, 113790743, 113791987, 113791988, 113791989, 113798472.
- 1,2-Diacyl-sn-glycerol <=> Phosphatidate. Phosphatidate + H2O <=> 1,2-Diacyl-sn-glycerol + Orthophosphate (R02239, EC 3.1.3.4). Catalysed by phospholipid phosphatase: 113798205, 113798972; phosphatidate phosphatase LPIN: 113788345, Lpin (113793921).
- Phosphatidylserine <=> Phosphatidylethanolamine. Phosphatidylserine <=> Phosphatidylethanolamine + CO2 (R02055, EC 4.1.1.65). Catalysed by phosphatidylserine decarboxylase: 113796266, 113798280.
- Phosphatidylethanolamine <=> Phosphatidate. Phosphatidylethanolamine + H2O <=> Ethanolamine + Phosphatidate (R02051, EC 3.1.4.4). Catalysed by phospholipase D1/2: Pld (113789380); phospholipase D3/4: 113790416.
- Phosphatidate <=> CDP-diacylglycerol. CTP + Phosphatidate <=> Diphosphate + CDP-diacylglycerol (R01799, EC 2.7.7.41). Catalysed by phosphatidate cytidylyltransferase: 113788342, 113799049, Cds (113799179).
- Phosphatidylcholine <=> Phosphatidate. Phosphatidylcholine + H2O <=> Phosphatidate + Choline (R01310, EC 3.1.4.4). Catalysed by phospholipase D1/2: Pld; phospholipase D3/4: 113790416.
- Phosphatidate <=> 1-Acyl-sn-glycerol 3-phosphate. Phosphatidate + CoA <=> 1-Acyl-sn-glycerol 3-phosphate + Acyl-CoA (R02241, EC 2.3.1.51). Catalysed by lysophospholipid acyltransferase 1/2: 113790150; lysophosphatidic acid acyltransferase / lysophosphatidylinositol acyltransferase: 113790913, 113794318.
- 1,2-Diacyl-sn-glycerol <=> Phosphatidate. ATP + 1,2-Diacyl-sn-glycerol <=> ADP + Phosphatidate (R02240, EC 2.7.1.107). Catalysed by diacylglycerol kinase (ATP): 113788797, rdgA (113789101), 113794023, 113799190.
- Links Triacylglycerol and 1,2-Diacyl-sn-glycerol. Triacylglycerol + CoA <=> 1,2-Diacyl-sn-glycerol + Acyl-CoA (R02251, EC 2.3.1.20). Catalysed by diacylglycerol O-acyltransferase 1: 113792896, 113795426, 113797359.
- Phosphatidylcholine <=> (9Z,12Z,15Z)-Octadecatrienoic acid. Phosphatidylcholine + H2O <=> 1-Acyl-sn-glycero-3-phosphocholine + (9Z,12Z,15Z)-Octadecatrienoic acid (R07859, EC 3.1.1.4). Catalysed by secretory phospholipase A2: GXIVsPLA2 (113792020), 113793660, 113795925, 113797009.
